A KEGG organism pathway
Organism: Candidatus Levibacter sp. Uisw_134_01 (Prokaryotes > Bacteria > Alphaproteobacteria > Levibacter)
Derived from the reference map by orthology, which does not show that the pathway is active here.
Only part of this genome's gene assignments is listed here.

## Reactions
- Hypoxanthine => IMP. IMP + Diphosphate <=> Hypoxanthine + 5-Phospho-alpha-D-ribose 1-diphosphate (R01132, EC 2.4.2.8). Catalysed by hypoxanthine phosphoribosyltransferase: hpt (ABXT66_00545).
- Guanine => GMP. GMP + Diphosphate <=> Guanine + 5-Phospho-alpha-D-ribose 1-diphosphate (R01229, EC 2.4.2.8). Catalysed by hypoxanthine phosphoribosyltransferase: hpt.
- Xanthine => Xanthosine 5'-phosphate. Xanthosine 5'-phosphate + Diphosphate <=> Xanthine + 5-Phospho-alpha-D-ribose 1-diphosphate (R02142, EC 2.4.2.8). Catalysed by hypoxanthine phosphoribosyltransferase: hpt.

This pathway is Nucleotide metabolism - Candidatus Levibacter sp. Uisw_134_01.
KEGG pathway levi01232
Class: Pathway map
